Ether lipid metabolism in Helicobacter pylori UM037
Subsystem of 1321939.6 (emmamglass/PATHGENN), a genome-scale metabolic model of Helicobacter pylori UM037. It holds 3 reactions and 2 genes.
The model file names no subsystems; reactions are grouped by the subsystem or pathway that their identifiers have in BiGG, VMH, KEGG or MetaCyc, so a group may be only a fragment of its pathway.
Identifiers like hmr:Hipma_0927 are KEGG genes, often of other species, which seem to stand in for this genome's matching genes.

reaction | equation | compartment | EC | gene rule | PMID
rxn33140_c: R07385 | Plasmenylethanolamine + H2O <-> Aminoethanol + 2-Acyl-1-(1-alkenyl)-sn-glycero-3-phosphate + H+ | cytosol | 3.1.4.4 | hmr:Hipma_0927 | -
rxn07264_c: Plasmanylcholine 2-acylhydrolase | 1-Radyl-2-acyl-sn-glycero-3-phosphocholine + H2O <-> 1-Alkyl-sn-glycero-3-phosphocholine + Carboxylic acid + H+ | cytosol | 3.1.1.4 | hpyi:K750_03985 | -
rxn07256_c: Plasmenylethanolamine 2-acylhydrolase | H2O + Plasmenylethanolamine <-> 1-Alkenylglycerophosphoethanolamine + Carboxylic acid + H+ | cytosol | 3.1.1.4 | hpyi:K750_03985 | -

Genes: hmr:Hipma_0927, hpyi:K750_03985